657317.3 (emmamglass/PATHGENN): Pentose and glucuronate interconversions
Organism: Agathobacter rectalis M104/1
13 reactions and 10 genes.
The model file names no subsystems; reactions are grouped by the subsystem or pathway that their identifiers have in BiGG, VMH, KEGG or MetaCyc, so a group may be only a fragment of its pathway.
Gene identifiers with a prefix, such as sbu:SpiBuddy_3010, appear to be sequence matches in KEGG and can belong to other species.

1. D-Altronate:NAD+ 3-oxidoreductase, EC 1.1.1.58
   D-Altronate + NAD <-> D-Tagaturonate + NADH + H+  (cytosol)
   Genes: sbu:SpiBuddy_3010

2. D-Galacturonate aldose-ketose-isomerase, EC 5.3.1.12
   galacturonate <-> D-Tagaturonate  (cytosol)
   Genes: era:ERE_09600

3. D-glucuronate aldose-ketose-isomerase, EC 5.3.1.12
   beta-D-Glucuronic acid <-> D-Fructuronate  (cytosol)
   Genes: era:ERE_09600

4. D-Mannonate:NAD+ 5-oxidoreductase, EC 1.1.1.57
   D-Mannonate + NAD <-> NADH + H+ + D-Fructuronate  (cytosol)
   Genes: era:ERE_09630

5. 2-Dehydro-3-Deoxy-D-Pentonate Glycolaldehyde-Lyase (Pyruvate-Forming), EC 4.1.2.28
   2-Dehydro-3-deoxy-D-xylonate <-> Glycolaldehyde + Pyruvate  (cytosol)
   Genes: lrs:PX52LOC_00995

6. D-mannonate hydro-lyase, EC 4.2.1.8
   D-Mannonate -> 2-keto-3-deoxygluconate + H2O  (cytosol)
   Genes: era:ERE_09640

7. 2,3-cis-polyol(DPN) dehydrogenase (C3-5), EC 1.1.1.9
   Xylitol + NAD <-> D-Lyxulose + NADH + H+  (cytosol)
   Genes: ert:EUR_10430

8. Xylulokinase, EC 2.7.1.17
   ATP + D-Lyxulose <-> ADP + H+ + D-Xylulose5-phosphate  (cytosol)
   Genes: ere:EUBREC_2559

9. L-ribulose-5-phosphate 4-epimerase, EC 5.1.3.4
   L-ribulose-5-phosphate <-> D-Xylulose5-phosphate  (cytosol)
   Genes: ere:EUBREC_0669

10. ATP:D-ribulose 5-phosphotransferase, EC 2.7.1.16
   alpha-D-Ribulose + ATP <-> ADP + H+ + D-Ribulose5-phosphate  (cytosol)
   Genes: lpl:lp_3556

11. ATP:L-ribulose 5-phosphotransferase, EC 2.7.1.16
   L-Ribulose + ATP <-> L-ribulose-5-phosphate + ADP + H+  (cytosol)
   Genes: lpl:lp_3556

12. D-xylose:NADP+ 1-oxidoreductase, EC 1.1.1.179
   beta-D-Xylose + NADP <-> D-Xylonolactone + NADPH + H+  (cytosol)
   Genes: ppy:PPE_00921

13. UTP:alpha-D-glucose-1-phosphate uridylyltransferase, EC 2.7.7.9
   UTP + Glucose-1-phosphate -> PPi + UDP-glucose  (cytosol)